One subsystem of AGORA2 Escherichia coli O104 H4 str 11 03943, a genome-scale metabolic model of Escherichia coli O104 H4 str 11 03943, version 2.01: 6 reactions and 15 genes.

- NAD+ + All-trans-Retinol <-> H+ + NADH + All-trans-Retinal in the cytosol. Retinol Dehydrogenase (All-Trans) (EC 1.1.1.1, 1.1.1.105), encoded by BAE63_RS12085 or BAE63_RS28555 or BAE63_RS08420 or BAE63_RS09280 or BAE63_RS14170 or WP_000737352.1 or BAE63_RS16595 or WP_001386983.1 or WP_000061766.1 or BAE63_RS06570.
- H2O + NAD+ + All-trans-Retinal -> 2 H+ + NADH + all-trans-retinoate in the cytosol. Retinal Dehydrogenase (EC 1.2.1.36), encoded by WP_000138619.1 or BAE63_RS10255.
- All-trans-Retinol <-> 11-cis-retinol in the cytosol. Retinol Isomerase (11-Cis) (EC 5.2.1.7), encoded by WP_001216325.1.
- Palmitoyl-CoA (n-C16:0CoA) + 11-cis-retinol <-> 11-Cis-Retinyl-Palmitate + CoA in the cytosol. Long-Chain-Alcohol O-Fatty-Acyltransferase (EC 2.3.1.75, 2.3.1.76, 2.3.1.135), encoded by BAE63_RS25525 or WP_000086722.1.
- Acyl coenzyme A + All-trans-Retinol <-> Retinyl Ester + CoA + H+ in the cytosol. Acyl-CoA:retinol O-acyltransferase, encoded by WP_000086722.1 or BAE63_RS25525.
- 9-cis-Retinal + H2O + NAD+ <-> 9-cis-retinoate + 2 H+ + NADH in the cytosol. retinal:NAD+ oxidoreductase, encoded by BAE63_RS10255 or WP_000138619.1.

Genes: BAE63_RS25525, WP_000086722.1, WP_000138619.1, BAE63_RS10255, BAE63_RS12085, BAE63_RS28555, BAE63_RS08420, BAE63_RS09280, BAE63_RS14170, WP_000737352.1, BAE63_RS16595, WP_001386983.1, WP_000061766.1, BAE63_RS06570, WP_001216325.1

Subsystem: Vitamin A metabolism